Naphthalene degradation in Bacillus subtilis subsp. subtilis str. 168
Subsystem of iBsu1147_modify-checkpoint (tibbdc/ecBSU1), a genome-scale metabolic model of Bacillus subtilis subsp. subtilis str. 168. It holds 4 reactions and 2 genes.
The model file names no subsystems; reactions are grouped by the subsystem or pathway that their identifiers have in BiGG, VMH, KEGG or MetaCyc, so a group may be only a fragment of its pathway.

reaction | equation | compartment | EC | gene rule | PMID
Spore photoproduct lyase (EC 4.1.99.-) | 2-Methylnaphthalene + Fumarate -> Naphthyl-2-methyl-succinic acid | cytosol | 4.1.99.- | splB | -
Salicylate hydroxylase (EC 1.14.13.1) | 2 H+ + 3-Methylsalicylate + NADH + Oxygen -> 2,3-Dihydroxytoluene + CO2 + H2O + NAD+ | cytosol | 1.14.13.1 | flvM | -
Salicylate hydroxylase (EC 1.14.13.1) | 4-Hydroxymethylsalicylate + 2 H+ + NADH + Oxygen -> 4-Hydroxymethylcatechol + CO2 + H2O + NAD+ | cytosol | 1.14.13.1 | flvM | -
Salicylate hydroxylase (EC 1.14.13.1) | 2 H+ + 4-Methylsalicylate + NADH + Oxygen -> 4-Methylcatechol + CO2 + H2O + NAD+ | cytosol | 1.14.13.1 | flvM | -